Gordonibacter pamelaeae 7-10-1-bT, DSM 19378 (opencobra/cobratoolbox): Exchange/demand reaction
Organism: Gordonibacter pamelaeae
125 reactions and 103 genes.

1. Demand for ATP, Cytosolic (DM_atp_c_)
   ATP + H2O → ADP + H+ + phosphate  (cytosol)

2. exchange reaction for Pyridoxamine (EX_pydam(e))
   Pyridoxamine ⇌  (extracellular space)
   Genes: 657308.3.peg.771

3. exchange reaction for Pyridoxal (EX_pydx(e))
   Pyridoxal ⇌  (extracellular space)
   Genes: 657308.3.peg.771

4. exchange reaction for Pyridoxine (EX_pydxn(e))
   Pyridoxine ⇌  (extracellular space)
   Genes: 657308.3.peg.771

5. DNA replication (dreplication)
   → DNA replication  (cytosol)
   Genes: 657308.3.peg.1050 and 657308.3.peg.1423 and 657308.3.peg.1443 and 657308.3.peg.175 and 657308.3.peg.1752 and 657308.3.peg.1753 and 657308.3.peg.176 and 657308.3.peg.1880 and 657308.3.peg.1979 and 657308.3.peg.2367 and 657308.3.peg.2536 and 657308.3.peg.2579 and 657308.3.peg.2684 and 657308.3.peg.2920 and 657308.3.peg.830 and 657308.3.peg.846 and 657308.3.peg.847 and 657308.3.peg.850 and 657308.3.peg.852 and 657308.3.peg.92

6. Protein biosynthesis (pbiosynthesis)
   → Protein biosynthesis  (cytosol)
   Genes: (657308.3.peg.1103 and 657308.3.peg.1182 and 657308.3.peg.1183 and 657308.3.peg.1184 and 657308.3.peg.1185 and 657308.3.peg.1187 and 657308.3.peg.1286 and 657308.3.peg.134 and 657308.3.peg.1474 and 657308.3.peg.1478 and 657308.3.peg.149 and 657308.3.peg.150 and 657308.3.peg.151 and 657308.3.peg.159 and 657308.3.peg.1662 and 657308.3.peg.1667 and 657308.3.peg.1706 and 657308.3.peg.1707 and 657308.3.peg.1708 and 657308.3.peg.1709 and 657308.3.peg.1710 and 657308.3.peg.1711 and 657308.3.peg.1712 and 657308.3.peg.1713 and 657308.3.peg.1714 and 657308.3.peg.1716 and 657308.3.peg.1717 and 657308.3.peg.1718 and 657308.3.peg.1719 and 657308.3.peg.1720 and 657308.3.peg.1721 and 657308.3.peg.1723 and 657308.3.peg.1724 and 657308.3.peg.179 and 657308.3.peg.1874 and 657308.3.peg.1922 and 657308.3.peg.198 and 657308.3.peg.2038 and 657308.3.peg.2039 and 657308.3.peg.221 and 657308.3.peg.2381 and 657308.3.peg.2382 and 657308.3.peg.2471 and 657308.3.peg.2472 and 657308.3.peg.2484 and 657308.3.peg.2543 and 657308.3.peg.2610 and 657308.3.peg.2630 and 657308.3.peg.2647 and 657308.3.peg.2648 and 657308.3.peg.2649 and 657308.3.peg.2778 and 657308.3.peg.281 and 657308.3.peg.2829 and 657308.3.peg.2830 and 657308.3.peg.2832 and 657308.3.peg.2833 and 657308.3.peg.2834 and 657308.3.peg.2835 and 657308.3.peg.3007 and 657308.3.peg.3031 and 657308.3.peg.33 and 657308.3.peg.346 and 657308.3.peg.411 and 657308.3.peg.451 and 657308.3.peg.581 and 657308.3.peg.614 and 657308.3.peg.637 and 657308.3.peg.674 and 657308.3.peg.675 and 657308.3.peg.767 and 657308.3.peg.828 and 657308.3.peg.829 and 657308.3.peg.832 and 657308.3.peg.854) or (657308.3.peg.1103 and 657308.3.peg.1182 and 657308.3.peg.1183 and 657308.3.peg.1184 and 657308.3.peg.1185 and 657308.3.peg.1187 and 657308.3.peg.1286 and 657308.3.peg.134 and 657308.3.peg.1478 and 657308.3.peg.149 and 657308.3.peg.151 and 657308.3.peg.159 and 657308.3.peg.1662 and 657308.3.peg.1667 and 657308.3.peg.1706 and 657308.3.peg.1707 and 657308.3.peg.1708 and 657308.3.peg.1709 and 657308.3.peg.1710 and 657308.3.peg.1711 and 657308.3.peg.1712 and 657308.3.peg.1713 and 657308.3.peg.1714 and 657308.3.peg.1716 and 657308.3.peg.1717 and 657308.3.peg.1718 and 657308.3.peg.1719 and 657308.3.peg.1720 and 657308.3.peg.1721 and 657308.3.peg.1723 and 657308.3.peg.1724 and 657308.3.peg.179 and 657308.3.peg.1874 and 657308.3.peg.1922 and 657308.3.peg.198 and 657308.3.peg.2038 and 657308.3.peg.2039 and 657308.3.peg.221 and 657308.3.peg.2381 and 657308.3.peg.2382 and 657308.3.peg.2471 and 657308.3.peg.2472 and 657308.3.peg.2484 and 657308.3.peg.2543 and 657308.3.peg.2610 and 657308.3.peg.2630 and 657308.3.peg.2647 and 657308.3.peg.2649 and 657308.3.peg.2778 and 657308.3.peg.281 and 657308.3.peg.2829 and 657308.3.peg.2830 and 657308.3.peg.2832 and 657308.3.peg.2833 and 657308.3.peg.2834 and 657308.3.peg.2835 and 657308.3.peg.3007 and 657308.3.peg.3031 and 657308.3.peg.33 and 657308.3.peg.346 and 657308.3.peg.411 and 657308.3.peg.581 and 657308.3.peg.614 and 657308.3.peg.637 and 657308.3.peg.674 and 657308.3.peg.675 and 657308.3.peg.767 and 657308.3.peg.828 and 657308.3.peg.829 and 657308.3.peg.832 and 657308.3.peg.854) or (657308.3.peg.1103 and 657308.3.peg.1182 and 657308.3.peg.1183 and 657308.3.peg.1184 and 657308.3.peg.1185 and 657308.3.peg.1187 and 657308.3.peg.1286 and 657308.3.peg.134 and 657308.3.peg.149 and 657308.3.peg.151 and 657308.3.peg.159 and 657308.3.peg.1662 and 657308.3.peg.1667 and 657308.3.peg.1706 and 657308.3.peg.1707 and 657308.3.peg.1708 and 657308.3.peg.1709 and 657308.3.peg.1710 and 657308.3.peg.1711 and 657308.3.peg.1712 and 657308.3.peg.1713 and 657308.3.peg.1714 and 657308.3.peg.1716 and 657308.3.peg.1717 and 657308.3.peg.1718 and 657308.3.peg.1719 and 657308.3.peg.1720 and 657308.3.peg.1721 and 657308.3.peg.1723 and 657308.3.peg.1724 and 657308.3.peg.179 and 657308.3.peg.1874 and 657308.3.peg.1922 and 657308.3.peg.198 and 657308.3.peg.2038 and 657308.3.peg.2039 and 657308.3.peg.221 and 657308.3.peg.2381 and 657308.3.peg.2382 and 657308.3.peg.2471 and 657308.3.peg.2472 and 657308.3.peg.2484 and 657308.3.peg.2543 and 657308.3.peg.2610 and 657308.3.peg.2630 and 657308.3.peg.2647 and 657308.3.peg.2648 and 657308.3.peg.2649 and 657308.3.peg.2778 and 657308.3.peg.281 and 657308.3.peg.2829 and 657308.3.peg.2830 and 657308.3.peg.2832 and 657308.3.peg.2833 and 657308.3.peg.2834 and 657308.3.peg.2835 and 657308.3.peg.3007 and 657308.3.peg.3031 and 657308.3.peg.33 and 657308.3.peg.346 and 657308.3.peg.411 and 657308.3.peg.581 and 657308.3.peg.614 and 657308.3.peg.637 and 657308.3.peg.674 and 657308.3.peg.675 and 657308.3.peg.767 and 657308.3.peg.828 and 657308.3.peg.829 and 657308.3.peg.832 and 657308.3.peg.854)

7. RNA transcription (rtranscription)
   → RNA transcription  (cytosol)
   Genes: 657308.3.peg.1186 and 657308.3.peg.1347 and 657308.3.peg.1389 and 657308.3.peg.1390 and 657308.3.peg.177 and 657308.3.peg.1887 and 657308.3.peg.326

Boundary reactions, extracellular space, both ways: 3-Dehydrochenodeoxycholate; 3-Dehydrocholate; chenodeoxycholate; L-cysteate(1-); acetate; acetaldehyde; Adenosylcobalamin; L-alanine; L-alanyl-L-aspartate; L-alanyl-L-glutamine; L-alanyl-L-glutamate; L-alanylglycine; L-alanyl-L-histidine; L-alanyl-L-leucine; L-alanyl-L-threonine; L-arabinose; L-argininium(1+); L-asparagine; arsenite; arsenate; L-aspartate(1-); butanesulfonate; calcium(2+); Cob(I)alamin; Cob(II)alamin; Cadmium; L-cysteinylglycine; Methanethiol; Choline; Cholate; Choline sulfate; Chloride; carbon dioxide; Co2+; L-Carnitine; Cu2+; L-cysteine; Dimethyl sulfide; Dimethyl sulfoxide; ethanesulfonate; ethanol; Fe2+; Fe3+; Formate; D-glucose; L-glutamine; L-glutamate(1-); Glycine; Glycyl-L-asparagine; Glycyl-L-aspartate; Glycerol 3-phosphate; Gly-Cys; Glycyl-L-glutamine; Glycyl-L-glutamate; Glycylleucine; Glycyl-L-methionine; Glycylphenylalanine; Glycylproline; Glycyl-L-tyrosine; proton; Hydrogen; Water; Hydrogen sulfide; hexanesulfonate; Hg2+; L-histidine; Hypoxanthine; Isochenodeoxycholate; L-isoleucine; Isethionic acid; Isocholate; potassium; (S)-lactate; L-leucine; L-lysinium(1+); Maltose; L-methionine; L-methionyl-L-alanine; magnesium; Mn2+; 3-(n-Morpholino)Propanesulfonic Acid; methanesulfonate; Sodium; Nicotinate; Ammonium; NMN; Nitrite; Nitrate; O2; Ornithine; Lead; L-phenylalanine; keto-phenylpyruvate; hydrogenphosphate; (R)-Pantothenate; Diphosphate; L-proline; pyruvate; Riboflavin; Sulfite; sulfate; Succinate; sulfoacetate; Taurine; Tetrathionate; L-threonine; trimethylamine; Trimethylamine N-oxide; L-tryptophan; thiosulfate(2-); L-tyrosine; uracil; Urea; L-valine; xanthosine; Zinc.

Boundary reactions, cytosol, both ways: Produced biomass; 5,6-Dimethylbenzimidazole.